One subsystem of filtered-Reactions.tbl (DriesClose/Validation-PaRMMoSaHN), a genome-scale metabolic model of an organism or community that the file does not name: 23 reactions and 6 genes.

- NAD + Glycerol ⇌ H+ + NADH + D-Glyceraldehyde in the cytosol. Glycerol:NAD+ oxidoreductase (EC 1.1.1.1), encoded by HFBJIN_01535 or HFBJIN_08875 or HFBJIN_09995 or HFBJIN_11365 or HFBJIN_12605 or HFBJIN_20295. KEGG R01036; MetaNetX MNXR95709.
- NADP + Glycerol ⇌ H+ + NADPH + D-Glyceraldehyde in the cytosol. Glycerol:NADP+ oxidoreductase (EC 1.1.1.21, 1.1.1.139), encoded by HFBJIN_09995 or HFBJIN_12605 or HFBJIN_20295. KEGG R01041; MetaNetX MNXR95711.
- NADP + Xylitol ⇌ H+ + NADPH + Xylose in the cytosol. Xylitol:NADP+ oxidoreductase (EC 1.1.1.21, 1.1.1.139), encoded by HFBJIN_09995 or HFBJIN_12605 or HFBJIN_20295. KEGG R01431; MetaNetX MNXR105261.
- NAD + L-Lyxitol ⇌ H+ + NADH + L-Arabinose in the cytosol. L-Arabitol:NAD+ 1-oxidoreductase (EC 1.1.1.21, 1.1.1.139), encoded by HFBJIN_09995 or HFBJIN_12605 or HFBJIN_20295. KEGG R01758; MetaNetX MNXR107157.
- NADP + L-Lyxitol ⇌ H+ + NADPH + L-Arabinose in the cytosol. L-Arabitol:NADP+ 1-oxidoreductase (EC 1.1.1.21, 1.1.1.139), encoded by HFBJIN_09995 or HFBJIN_12605 or HFBJIN_20295. KEGG R01759; MetaNetX MNXR107158.
- NADP + Sorbitol ⇌ H+ + NADPH + D-Glucose in the cytosol. D-Glucitol:NADP+ 1-oxidoreductase (EC 1.1.1.21, 1.1.1.139), encoded by HFBJIN_09995 or HFBJIN_12605 or HFBJIN_20295.
- NADP + 1,2-Propanediol ⇌ H+ + NADPH + Lactaldehyde in the cytosol. Propane-1,2-diol:NAD+ 1-oxidoreductase (EC 1.1.1.21, 1.1.1.139), encoded by HFBJIN_09995 or HFBJIN_12605 or HFBJIN_20295. KEGG R02259, R02577; MetaNetX MNXR107414.
- NAD + Lactaldehyde ⇌ H+ + NADH + 2-Oxopropanal in the cytosol. Lactaldehyde:NAD+ 1-oxidoreductase (EC 1.1.1.21, 1.1.1.139), encoded by HFBJIN_09995 or HFBJIN_12605 or HFBJIN_20295. KEGG R02531, R10715; MetaNetX MNXR95715.
- NAD + D-Lactaldehyde ⇌ H+ + NADH + 2-Oxopropanal in the cytosol. (R)-Lactaldehyde:NAD+ oxidoreductase (EC 1.1.1.21, 1.1.1.139), encoded by HFBJIN_09995 or HFBJIN_12605. KEGG R02527; MetaNetX MNXR101008.
- NAD + Alditol ⇌ H+ + NADH + Aldose in the cytosol. Alditol:NAD+ 1-oxidoreductase (EC 1.1.1.21, 1.1.1.139), encoded by HFBJIN_09995 or HFBJIN_12605 or HFBJIN_20295. KEGG R02819; MetaNetX MNXR107749.
- NADP + Alditol ⇌ H+ + NADPH + Aldose in the cytosol. Alditol:NADP+ 1-oxidoreductase (EC 1.1.1.21, 1.1.1.139), encoded by HFBJIN_09995 or HFBJIN_12605 or HFBJIN_20295. KEGG R02820; MetaNetX MNXR107750.
- H+ + NADH + Galactose ⇌ NAD + Dulcose in the cytosol. galactitol:NAD+ 1-oxidoreductase (EC 1.1.1.21, 1.1.1.139), encoded by HFBJIN_09995 or HFBJIN_12605 or HFBJIN_20295. KEGG R01093; MetaNetX MNXR106821.
- H+ + NADPH + Galactose ⇌ NADP + Dulcose in the cytosol. galactitol:NADP+ 1-oxidoreductase (EC 1.1.1.21, 1.1.1.139), encoded by HFBJIN_09995 or HFBJIN_12605 or HFBJIN_20295. KEGG R01095; MetaNetX MNXR100003.
- H+ + NADH + beta D-Galactose ⇌ NAD + Dulcose in the cytosol. galactitol:NAD+ 1-oxidoreductase (EC 1.1.1.21, 1.1.1.139), encoded by HFBJIN_09995 or HFBJIN_12605 or HFBJIN_20295.
- H+ + NADPH + beta D-Galactose ⇌ NADP + Dulcose in the cytosol. galactitol:NADP+ 1-oxidoreductase (EC 1.1.1.21, 1.1.1.139), encoded by HFBJIN_09995 or HFBJIN_12605 or HFBJIN_20295.
- NADP + Xylitol ⇌ H+ + NADPH + alpha-D-Xylose in the cytosol. xylitol:NADP+ oxidoreductase (EC 1.1.1.21, 1.1.1.139), encoded by HFBJIN_09995 or HFBJIN_12605 or HFBJIN_20295.
- NADP + Xylitol ⇌ H+ + NADPH + beta-D-Xylose in the cytosol. xylitol:NADP+ oxidoreductase (EC 1.1.1.21, 1.1.1.139), encoded by HFBJIN_09995 or HFBJIN_12605 or HFBJIN_20295.
- NAD + L-Lyxitol ⇌ H+ + NADH + beta-L-Arabinose in the cytosol. L-Arabitol:NAD+ 1-oxidoreductase (EC 1.1.1.21, 1.1.1.139), encoded by HFBJIN_09995 or HFBJIN_12605 or HFBJIN_20295.
- NADP + L-Lyxitol ⇌ H+ + NADPH + beta-L-Arabinose in the cytosol. L-Arabitol:NADP+ 1-oxidoreductase (EC 1.1.1.21, 1.1.1.139), encoded by HFBJIN_09995 or HFBJIN_12605 or HFBJIN_20295.
- NAD + L-Lyxitol ⇌ H+ + NADH + alpha-L-Arabinose in the cytosol. L-Arabitol:NAD+ 1-oxidoreductase (EC 1.1.1.21, 1.1.1.139), encoded by HFBJIN_09995 or HFBJIN_12605 or HFBJIN_20295.
- NADP + L-Lyxitol ⇌ H+ + NADPH + alpha-L-Arabinose in the cytosol. L-Arabitol:NADP+ 1-oxidoreductase (EC 1.1.1.21, 1.1.1.139), encoded by HFBJIN_09995 or HFBJIN_12605 or HFBJIN_20295.
- NADP + (2S)-propane-1,2-diol ⇌ H+ + NADPH + L-Lactaldehyde in the cytosol. Propane-1,2-diol:NAD+ 1-oxidoreductase (EC 1.1.1.21, 1.1.1.139), encoded by HFBJIN_09995 or HFBJIN_12605 or HFBJIN_20295.
- NADP + (R)-1,2-Propanediol ⇌ H+ + NADPH + D-Lactaldehyde in the cytosol. Propane-1,2-diol:NAD+ 1-oxidoreductase (EC 1.1.1.21, 1.1.1.139), encoded by HFBJIN_09995 or HFBJIN_12605 or HFBJIN_20295.

Subsystem: D-galactose degradation IV